Staphylococcus aureus subsp. aureus USA300_TCH1516_GCF_000017085.1.seed (wupeng1998/PEAR): Exchange and demand reactions
Organism: Staphylococcus aureus subsp. aureus USA300
108 reactions.

Boundary reactions, extracellular, both ways: H+; Na+; Cu2+; Ni2+; Fe2+; Phosphate; Zn2+; fe3; D-Glucose; K+; Mn2+; Co2+; Mg; H2O; O2; NH3; Sulfate; Ca2+; Cl-.

Boundary reactions, extracellular, leaves the system: Adenosine; Nitrite; Urea; L-methionine R-oxide; Pb; Glycine; ARSENOBETAINE; Deoxyuridine; PPi; Salicin; L-Proline; Cd2+; Inosine; GLUM; D-Fructose; L-Glutamate; Cytidine; Glycerol-3-phosphate; Thymidine; D-Mannitol; Cys-Gly; GLCN; L-Arginine; Ornithine; Maltose; Uridine; Glycerol; L-Methionine; Citrate; Deoxyadenosine; Choline sulfate; Choline; Deoxycytidine; Sucrose; Dulcose; D-Serine; Spermidine; L-Serine; Carnitine; Ferrichrome; D-Methionine; L-Aspartate; N-Acetyl-D-glucosamine; L-Alanine; Butyro-betaine; Gly-Cys; Ursin; Deoxyguanosine; LACT; Putrescine; XAN; Riboflavin; Deoxyinosine; Amylotriose; Sorbitol; Heme; D-Alanine; L-Malate; 2-Oxoglutarate; D-Mannose; L-Lactate; L-Lysine; BET; Formate; L-Methionine S-oxide; Hg2+; Fe(III)dicitrate; Nitrate; TRHL; D-Ribose; HYXN; crotonobetaine; Maltohexaose; BIOT; Uracil; L-Glutamine; Thiamin; L-Cystine; Ala-Ala; N-Acetylmuramate; Arsenite; Methanol; CO2; Enterobactin; Fe-enterochlin; 4-Hydroxy-benzylalcohol.

Boundary reactions, cytosol, leaves the system: S-Adenosyl-4-methylthio-2-oxobutanoate; Biomass; 5'-Deoxyadenosine.